AGORA2 Bacteroides clarus YIT 12056: Nucleotide interconversion
Organism: Bacteroides clarus YIT 12056
58 reactions and 38 genes.

- 2,3-cyclic UMP(1-) + H2O -> 3-UMP(2-) + H+ in the cytosol. 2,3-Cyclic UMP 3-nucleotidohydrolase (EC 3.1.4.16), encoded by g.3280.peg.2370 or g.3280.peg.441. MetaNetX MNXR34.
- 2,3-Cyclic CMP + H2O -> 3-cmp + H+ in the cytosol. 2,3-Cyclic CMP 3-nucleotidohydrolase (EC 3.1.4.16), encoded by g.3280.peg.441 or g.3280.peg.2370. MetaNetX MNXR35.
- 2,3-Cyclic AMP + H2O -> 3-AMP(2-) + H+ in the cytosol. 2,3-Cyclic AMP 3-nucleotidohydrolase (EC 3.1.4.16), encoded by g.3280.peg.441 or g.3280.peg.2370. MetaNetX MNXR36.
- 2,3-Cyclic GMP + H2O -> 3-GMP + H+ in the cytosol. 2,3-Cyclic GMP 3-nucleotidohydrolase (EC 3.1.4.16), encoded by g.3280.peg.2370 or g.3280.peg.441. MetaNetX MNXR37.
- ATP + Deoxycytidine <-> ADP + dCMP + H+ in the cytosol. deoxycytidine kinase (EC 2.7.1.74), no gene assigned.
- ATP + dCMP <-> ADP + dCDP in the cytosol. Cytidylate Kinase (dCMP) (EC 2.7.4.13, 2.7.4.14, 2.7.4.25), encoded by g.3280.peg.2205 or g.3280.peg.2933. Rhea 25097; KEGG R01665; MetaNetX MNXR97053.
- AMP + dCTP <-> ADP + dCDP in the cytosol. adenylate kinase (dCTP), encoded by 762984.3.2381_17.peg.
- AMP + ATP <-> 2 ADP in the cytosol. Adenylate Kinase (EC 2.7.4.3), encoded by 762984.3.2381_17.peg. Rhea 12976; KEGG R00127; MetaNetX MNXR95450.
- AMP + dTTP <-> ADP + dTDP in the cytosol. adenylate kinase (dTTP), encoded by 762984.3.2381_17.peg.
- AMP + GTP <-> ADP + GDP in the cytosol. Adentylate Kinase (GTP) (EC 2.7.4.10, 2.7.4.4), encoded by 762984.3.2381_17.peg. MetaNetX MNXR95452.
- ATP -> 3,5-cyclic AMP(1-) + Diphosphate in the cytosol. Adenylate Cyclase (EC 4.6.1.1), encoded by (g.3280.peg.481 or g.3280.peg.1396) or (g.3280.peg.481 or g.3280.peg.1396). Rhea 15392; KEGG R00089; MetaNetX MNXR95444.
- ADPribose + H2O -> AMP + 2 H+ + alpha-D-Ribose 5-phosphate in the cytosol. ADPribose Diphosphatase (EC 3.6.1.13), encoded by g.3280.peg.2395. MetaNetX MNXR95480.
- Adenylylselenate + ATP -> 3-Phosphoadenylylselenate + ADP + H+ in the cytosol. Adenylyl-Selenate Kinase (EC 2.7.1.25), encoded by 762984.3.peg.403. MetaNetX MNXR68294.
- L-aspartate + GTP + IMP -> N6-(1,2-Dicarboxyethyl)-AMP + GDP + 2 H+ + phosphate in the cytosol. Adenylosuccinate Synthase (EC 6.3.4.4), encoded by 762984.3.1003.peg. Rhea 15756; KEGG R01135; MetaNetX MNXR95495.
- AMP + H2O -> Adenine + alpha-D-Ribose 5-phosphate in the cytosol. AMP nucleosidase (EC 3.2.2.4), encoded by g.3280.peg.2024. MetaNetX MNXR68363.
- Adenosine + phosphate <-> Adenine + alpha-D-Ribose 1-phosphate in the cytosol. Purine-Nucleoside Phosphorylase (Adenosine) (EC 2.4.2.1), encoded by g.3280.peg.2305 or g.3280.peg.466. Rhea 27645; KEGG R01561; MetaNetX MNXR103343.
- phosphate + xanthosine <-> alpha-D-Ribose 1-phosphate + Xanthine in the cytosol. Purine-Nucleoside Phosphorylase (Xanthosine) (EC 2.4.2.-, 2.4.2.1), encoded by g.3280.peg.466 or g.3280.peg.2305. Rhea 27641; KEGG R02297; MetaNetX MNXR103349.
- H2O + adenosine 3,5-bismonophosphate(4-) -> AMP + phosphate in the cytosol. 3, 5-Bisphosphate Nucleotidase (EC 3.1.3.7, 3.1.3.97), encoded by g.3280.peg.2999. Rhea 10043; KEGG R00188; MetaNetX MNXR96321.
- ATP + Ammonium + UTP -> ADP + CTP + 2 H+ + phosphate in the cytosol. CTP Synthase (NH3) (EC 6.3.4.2), encoded by g.3280.peg.2749 or g.3280.peg.693. Rhea 16600; KEGG R00571; MetaNetX MNXR96944.
- AMP + CTP <-> ADP + CDP in the cytosol. adenylate kinase (CTP), encoded by 762984.3.2381_17.peg.
- ATP + CMP <-> ADP + CDP in the cytosol. Cytidylate Kinase (CMP) (EC 2.7.4.14, 2.7.4.25), encoded by g.3280.peg.2205 or g.3280.peg.2933. Rhea 11603; KEGG R00512; MetaNetX MNXR97047.
- CTP + Reduced thioredoxin -> dCTP + H2O + Oxidized thioredoxin in the cytosol. ribonucleoside-triphosphate reductase (CTP) (EC 1.17.4.2), encoded by g.3280.peg.12. KEGG R02022; MetaNetX MNXR104076.
- ATP + Cytidine -> ADP + CMP + H+ in the cytosol. ATPcytidine 5-Phosphotransferase (EC 2.7.1.213, 2.7.1.48), encoded by g.3280.peg.1369 or g.3280.peg.1957. Rhea 24677; KEGG R00513; MetaNetX MNXR97041.
- Cytidine + GTP -> CMP + GDP + H+ in the cytosol. cytidine kinase (GTP) (EC 2.7.1.213, 2.7.1.48), encoded by g.3280.peg.1369 or g.3280.peg.1957. Rhea 28165; KEGG R00517; MetaNetX MNXR97042.
- Cytidine + ITP(3-) -> CMP + H+ + IDP(3-) in the cytosol. ITPcytidine 5-phosphotransferase (EC 2.7.4.14), encoded by g.3280.peg.2205 or g.3280.peg.2933. MetaNetX MNXR73711.
- Cytidine + UTP -> CMP + H+ + UDP in the cytosol. UTPcytidine 5-phosphotransferase (EC 2.7.1.48), encoded by g.3280.peg.1957 or g.3280.peg.1369. MetaNetX MNXR73672.
- ATP + dGMP <-> ADP + dGDP in the cytosol. Deoxyguanylate Kinase (dGMP:ATP) (EC 2.7.4.12, 2.7.4.13, 2.7.4.8), encoded by g.3280.peg.2349 or g.3280.peg.2349. Rhea 12700; KEGG R02090; MetaNetX MNXR97320.
- AMP + dGTP <-> ADP + dGDP in the cytosol. adenylate kinase (dGTP), encoded by 762984.3.2381_17.peg.
- ATP + Deoxyuridine -> ADP + dUMP + H+ in the cytosol. Deoxyuridine Kinase (ATP:Deoxyuridine) (EC 2.7.1.145, 2.7.1.21), encoded by g.3280.peg.1637. Rhea 28209; KEGG R02099; MetaNetX MNXR97817.
- dUMP + 5,10-Methylenetetrahydrofolate -> 7,8-Dihydrofolate + dTMP in the cytosol. Thymidylate Synthase (EC 2.1.1.45), encoded by 762984.3.2937_20.peg. KEGG R02101; MetaNetX MNXR104889.
- ATP + dTMP -> ADP + dTDP in the cytosol. DTMP Kinase (EC 2.7.4.12, 2.7.4.13, 2.7.4.9), no gene assigned. Rhea 13520; KEGG R02094; MetaNetX MNXR97804.
- ATP + dUMP <-> ADP + dUDP in the cytosol. ATP:dUMP Phosphotransferase (EC 3.2.1.18), encoded by g.3280.peg.1288 or g.3280.peg.2349. MetaNetX MNXR70065.
- AMP + dUTP <-> ADP + dUDP in the cytosol. adenylate kinase (dUTP), encoded by 762984.3.2381_17.peg.
- Deoxyuridine + phosphate <-> 2-Deoxy-D-ribose 1-phosphate + uracil in the cytosol. Deoxyuridine Phosphorylase (EC 2.4.2.1, 2.4.2.2, 2.4.2.3, 2.4.2.4), encoded by g.3280.peg.2305 or g.3280.peg.466. Rhea 22827; KEGG R02484; MetaNetX MNXR97818.
- H2O + IMP + NAD+ -> H+ + NADH + Xanthosine 5-phosphate in the cytosol. IMP Dehydrogenase (EC 1.1.1.205), encoded by 762984.3.2294_19.peg or 762984.3.2295_19.peg. Rhea 11711; KEGG R01130; MetaNetX MNXR100830.
- ATP + L-glutamine + H2O + Xanthosine 5-phosphate -> AMP + L-glutamate + GMP + 2 H+ + Diphosphate in the cytosol. GMP Synthase (EC 6.3.5.2), encoded by 762984.3.2553_17.peg. Rhea 11683; KEGG R01231; MetaNetX MNXR100384.
- ATP + GMP <-> ADP + GDP in the cytosol. Guanylate Kinase (GMP:ATP) (EC 2.7.4.8), encoded by g.3280.peg.2349 or g.3280.peg.2349. Rhea 20783; KEGG R00332; MetaNetX MNXR100144.
- dATP + GMP <-> dADP + GDP in the cytosol. guanylate kinase (GMPdATP) (EC 2.7.4.8), encoded by g.3280.peg.2349. MetaNetX MNXR69139.
- AMP + dATP <-> ADP + dADP in the cytosol. adenylate kinase (dATP), encoded by 762984.3.2381_17.peg.
- ATP + dAMP(2-) <-> ADP + dADP in the cytosol. ATP:AMP Phosphotransferase Ec:2.7.4.11, encoded by g.3280.peg.1625. MetaNetX MNXR68634.
- GMP + H2O -> Guanosine + phosphate in the cytosol. 5-Nucleotidase (GMP) (EC 3.1.3.5), encoded by g.3280.peg.1730 or g.3280.peg.2370 or g.3280.peg.1033. Rhea 27717; KEGG R01227; MetaNetX MNXR100381.
- Guanosine + H2O + H+ <-> Ammonium + xanthosine in the cytosol. Guanosine Aminohydrolase (EC 3.5.4.15), encoded by g.3280.peg.761. KEGG R02145; MetaNetX MNXR105466.
- H2O + Xanthosine 5-phosphate -> phosphate + xanthosine in the cytosol. 5-Nucleotidase (XMP) (EC 3.1.3.5), encoded by g.3280.peg.1730 or g.3280.peg.2370 or g.3280.peg.1033. Rhea 28533; KEGG R02719; MetaNetX MNXR102029.
- dAMP(2-) + H2O -> 2-deoxyadenosine + phosphate in the cytosol. 5-Nucleotidase (dAMP) (EC 3.1.3.5, 3.1.3.89), encoded by g.3280.peg.1033 or g.3280.peg.1730 or g.3280.peg.2370. Rhea 29374; KEGG R02088; MetaNetX MNXR102036.
- AMP + H2O -> Adenosine + phosphate in the cytosol. 5-Nucleotidase (AMP) (EC 3.1.3.5), encoded by g.3280.peg.2370 or g.3280.peg.1730 or g.3280.peg.1033. Rhea 29378; KEGG R00183; MetaNetX MNXR102037.
- Adenosine + ATP -> ADP + AMP + H+ in the cytosol. Adenosine Kinase (EC 2.7.1.20, 2.7.1.74), encoded by g.3280.peg.547. Rhea 20827; KEGG R00185; MetaNetX MNXR95456.
- dGMP + H2O -> Deoxyguanosine + phosphate in the cytosol. 5-Nucleotidase (dGMP) (EC 3.1.3.5, 3.1.3.89), encoded by g.3280.peg.2370 or g.3280.peg.1730 or g.3280.peg.1033. Rhea 29382; KEGG R01968; MetaNetX MNXR102038.
- H2O + Guanosine 3,5-bis(diphosphate) -> GDP + Diphosphate in the cytosol. guanosine-3,5-bis(diphosphate) 3-diphosphatase (EC 3.1.7.2), encoded by g.3280.peg.1007. MetaNetX MNXR69771.
- ATP + Reduced thioredoxin -> dATP + H2O + Oxidized thioredoxin in the cytosol. ribonucleoside-triphosphate reductase (ATP) (EC 1.17.4.2), encoded by g.3280.peg.12. KEGG R02014; MetaNetX MNXR104070.
- GTP + Reduced thioredoxin -> dGTP + H2O + Oxidized thioredoxin in the cytosol. ribonucleoside-triphosphate reductase (GTP) (EC 1.17.4.2), encoded by g.3280.peg.12. KEGG R02020; MetaNetX MNXR104073.
- dGTP + H2O -> Deoxyguanosine + triphosphate(5-) in the cytosol. Nucleoside triphosphate tripolyhydrolase (EC 3.1.5.1), encoded by g.3280.peg.1142 or g.3280.peg.498. MetaNetX MNXR69563.
- AMP + triphosphate(5-) <-> ADP + Diphosphate in the cytosol. adenylate kinase (Inorganic triphosphate) (EC 2.7.4.3), encoded by g.3280.peg.1625. MetaNetX MNXR480.
- Reduced thioredoxin + UTP -> dUTP + H2O + Oxidized thioredoxin in the cytosol. ribonucleoside-triphosphate reductase (UTP) (EC 1.17.4.2), encoded by g.3280.peg.12. KEGG R02023; MetaNetX MNXR104079.
- ATP + H+ + sulfate -> 5-adenylyl sulfate(2-) + Diphosphate in the cytosol. Sulfate Adenylyltransferase (EC 2.7.7.4), encoded by 762984.3.404_10.peg or 762984.3.405_9.peg. KEGG R00529; MetaNetX MNXR104240.
- 5-adenylyl sulfate(2-) + ATP -> ADP + H+ + Phosphoadenosine phosphosulfate in the cytosol. Adenylyl-Sulfate Kinase (EC 2.7.1.25), encoded by 762984.3.403.peg. Rhea 24155; KEGG R00509; MetaNetX MNXR95159.
- ATP + Thymidine -> ADP + dTMP + H+ in the cytosol. Thymidine Kinase (ATP:Thymidine) (EC 2.7.1.145, 2.7.1.21), encoded by g.3280.peg.1637. KEGG R01567; MetaNetX MNXR104885.
- ATP + UMP <-> ADP + UDP in the cytosol. UMP Kinase (EC 2.7.4.14, 2.7.4.22, 2.7.4.4), encoded by 762984.3.peg.2658. KEGG R00158; MetaNetX MNXR105118.
- AMP + UTP <-> ADP + UDP in the cytosol. Uridine triphosphate:AMP phosphotransferase (EC 2.7.4.10), encoded by 762984.3.2381_17.peg. MetaNetX MNXR73615.